One subsystem of SRR9221975.asm1 (Gibbons-Lab/2021_microbiome_course_data), a genome-scale metabolic model of an organism or community that the file does not name: 6 reactions.
The model file names no subsystems; reactions are grouped by the subsystem or pathway that their identifiers have in BiGG, VMH, KEGG or MetaCyc, so a group may be only a fragment of its pathway.

reaction | equation | compartment | EC | gene rule | PMID
Hydrolysis of galactomannan | Galactomannan(n=4 repeat units mannose, alpha-1,4 man) + 3 H2O -> D-Galactose + 3 D-Mannose | cytosol | - | - | -
Hydrolysis of galactomannan | Galactomannan(n=6 repeat units mannose, alpha-1,4 man) + 5 H2O -> 2 D-Galactose + 4 D-Mannose | cytosol | - | - | -
Hydrolysis of glucomannan | Glucomannan (n=4 repeat units, glc beta-1,4 man) + 3 H2O -> D-Glucose + 3 D-Mannose | cytosol | - | - | -
Hydrolysis of glucomannan | Glucomannan (n=6 repeat units, glc beta-1,4 man) + 5 H2O -> 2 D-Glucose + 4 D-Mannose | cytosol | - | - | -
Mannase | H2O + Mannotriose (beta-1,4) -> D-Mannose + Mannobiose (beta-1,4) | cytosol | - | - | -
Mannase | H2O + Mannobiose (beta-1,4) -> 2 D-Mannose | cytosol | - | - | -

Subsystem: Mannan Metabolism